KBase model GCF_000299335.2: Exchange and demand reactions
Organism: Isoalcanivorax pacificus W11-5
75 reactions.

Boundary reactions, extracellular space, leaves the system: CO2; Gly-Gln; Succinate; Vitamin B12r; ethanesulfonate; Fumarate; L-Arginine; Gly-Tyr; Gly-Phe; ARSENOBETAINE; Ornithine; ala-L-asp-L; Isethionate; Gly-Cys; BET; ala-L-glu-L; Gly-Leu; methanesulfonate; Nitrate; L-Lysine; Hg2+; gly-glu-L; met-L-ala-L; ocdca; Nitrite; Ubiquinone-8; MOPS; Sulfoacetate; Ala-His; hexanesulfonate; Palmitate; butanesulfonate; Gly-Met; Taurine; Choline; Cys-Gly; Spermidine; H2S2O3; Ubiquinol-8; ala-L-Thr-L; Fe(III)dicitrate; L-Cysteate; Cd2+; Ala-Gln; Cbl; L-alanylglycine; Myristic acid; Ala-Leu; gly-pro-L; gly-asn-L; gly-asp-L; PPi; Putrescine; Pb; Citrate; Vitamin B12.

Boundary reactions, extracellular space, both ways: Co2+; Zn2+; Mg; Mn2+; fe3; D-Glucose; NH3; Na+; Phosphate; Ca2+; Cl-; K+; O2; H+; H2O; Cu2+; Sulfate.

Boundary reactions, cytosol, leaves the system: S-Adenosyl-4-methylthio-2-oxobutanoate; Biomass.